00020 - Citrate cycle (TCA cycle) in an organism or community that the file does not name
Subsystem of Geobacillus thermoglucosidasius genome-scale model (biosustain/p-thermo), a genome-scale metabolic model of an organism or community that the file does not name. It holds 19 reactions and 29 genes.

1. Pyruvate:carbon-dioxide ligase (ADP-forming), EC 6.4.1.1
   ATP + Pyruvate + HCO3- => Oxaloacetate + H+ + ADP + Orthophosphate  (cytosol)
   Genes: RTMO00810

2. ATP:oxaloacetate carboxy-lyase (transphosphorylating, EC 4.1.1.49
   ATP + Oxaloacetate + H+ => CO2 + Phosphoenolpyruvate + ADP  (cytosol)
   Genes: RTMO05053

3. (S)-malate:NAD+ oxidoreductase, EC 1.1.1.37, 1.1.1.299
   (S)-Malate + NAD+ <=> Oxaloacetate + NADH + H+  (cytosol)
   Genes: RTMO02227

4. acetyl-CoA:oxaloacetate C-acetyltransferase (thioester-hydrolysing), EC 2.3.3.16, 2.3.3.1, 2.3.3.3
   CoA + Citrate + H+ <=> H2O + Acetyl-CoA + Oxaloacetate  (cytosol)
   Genes: RTMO02229

5. acetyl-CoA:enzyme N6-(dihydrolipoyl)lysine S-acetyltransferase, EC 2.3.1.12
   S-Acetyldihydrolipoamide-E + CoA <=> Dihydrolipoamide-E + Acetyl-CoA  (cytosol)
   Genes: RTMO01601 or RTMO00137 or RTMO00828 or RTMO03629

6. succinyl-CoA:enzyme N6-(dihydrolipoyl)lysine S-succinyltransferase, EC 2.3.1.61
   S-Succinyldihydrolipoamide-E + CoA <=> Dihydrolipoamide-E + Succinyl-CoA + H+  (cytosol)
   Genes: RTMO00873

7. enzyme N6-(dihydrolipoyl)lysine:NAD+ oxidoreductase, EC 1.8.1.4
   Dihydrolipoamide-E + NAD+ <=> Enzyme N6-(lipoyl)lysine + NADH + H+  (cytosol)
   Genes: RTMO00135 or RTMO00827 or RTMO01152

8. pyruvate dehydrogenase (acetyl-transferring), EC 1.2.4.1
   Enzyme N6-(lipoyl)lysine + 2-Hydroxyethyl-ThPP <=> S-Acetyldihydrolipoamide-E + Thiamine diphosphate  (cytosol)
   Genes: RTMO00831 or RTMO03630 or RTMO04026 or RTMO00138 or RTMO00139 or RTMO00832

9. pyruvate:thiamin diphosphate acetaldehydetransferase (decarboxylating), EC 1.2.4.1, 2.2.1.6, 4.1.1.1
   Pyruvate + Thiamine diphosphate + H+ => 2-Hydroxyethyl-ThPP + CO2  (cytosol)
   Genes: RTMO00831 or RTMO00549 or RTMO03630 or RTMO02719 or RTMO00138 or RTMO04026 or RTMO00139 or RTMO02716 or RTMO00832

10. oxoglutarate dehydrogenase (succinyl-transferring), EC 1.2.4.2
   2-Oxoglutarate + Thiamine diphosphate + H+ => 3-Carboxy-1-hydroxypropyl-ThPP + CO2  (cytosol)
   Genes: RTMO00874

11. oxoglutarate dehydrogenase (succinyl-transferring), EC 1.2.4.2
   Enzyme N6-(lipoyl)lysine + 3-Carboxy-1-hydroxypropyl-ThPP + H+ <=> S-Succinyldihydrolipoamide-E + Thiamine diphosphate  (cytosol)
   Genes: RTMO00874

12. Succinate:CoA ligase (ADP-forming), EC 6.2.1.5
   CoA + ATP + Succinate <=> Succinyl-CoA + ADP + Orthophosphate  (cytosol)
   Genes: RTMO04156 or RTMO04574

13. succinate:quinone oxidoreductase, EC 1.3.5.1
   Menaquinone + Succinate <=> Menaquinol + Fumarate  (cytosol)
   Genes: RTMO04978 or RTMO04977 or RTMO04976

14. (S)-malate hydro-lyase (fumarate-forming), EC 4.2.1.2
   H2O + Fumarate <=> (S)-Malate  (cytosol)
   Genes: RTMO00614

15. (S)-malate:quinone oxidoreductase, EC 1.1.5.4
   Menaquinone + (S)-Malate => Menaquinol + Oxaloacetate  (cytosol)

16. isocitrate hydro-lyase (cis-aconitate-forming), EC 4.2.1.3
   Isocitrate <=> H2O + cis-Aconitate  (cytosol)
   Genes: RTMO03752

17. citrate hydro-lyase (cis-aconitate-forming), EC 4.2.1.3
   H2O + cis-Aconitate <=> Citrate  (cytosol)
   Genes: RTMO03752

18. 2-oxoglutarate:ferredoxin oxidoreductase (decarboxylating), EC 1.2.7.3
   CoA + 2 Oxidized + 2-Oxoglutarate => CO2 + 2 Reduced + Succinyl-CoA + H+  (cytosol)

19. Succinate dehydrogenase, EC 1.3.5.1
   Menaquinone [cytosol] + FADH2 [cytosol] + 2 H+ [extracellular space] => Menaquinol [cytosol] + FAD [cytosol] + 2 H+ [cytosol]

Genes: RTMO00831, RTMO00549, RTMO03630, RTMO02719, RTMO00138, RTMO04026, RTMO00139, RTMO02716, RTMO00832, RTMO05053, RTMO02227, RTMO00810, RTMO02229, RTMO04156, RTMO04574, RTMO04978, RTMO04977, RTMO04976, RTMO00874, RTMO00614, RTMO03752, RTMO01601, RTMO00137, RTMO00828, RTMO03629, RTMO00873, RTMO00135, RTMO00827, RTMO01152